One subsystem of AGORA 1.03 Bifidobacterium animalis lactis Bi-07, a genome-scale metabolic model of Bifidobacterium animalis lactis Bi-07: 22 reactions and 11 genes.

reaction | equation | compartment | EC | gene rule | PMID
dihydroxy-acid dehydratase (2,3-dihydroxy-3-methylbutanoate) | (R)-2,3-Dihydroxy-3-methylbutanoate → 3-methyl-2-oxobutanoate + H2O | cytosol | 4.2.1.9 | 742729.5.peg.643 | -
3-methyl-2-oxobutanoate synthase | 3-Carboxy-3-hydroxy-4-methylpentanoate + CoA + H+ ⇌ 3-methyl-2-oxobutanoate + Acetyl-CoA + H2O | cytosol | - | 742729.5.peg.222 | -
2-oxoisovalerate dehydrogenase (acylating; 3-methyl-2-oxobutanoate) | 3-methyl-2-oxobutanoate + CoA + NAD+ → CO2 + isobutyryl-CoA(4-) + NADH | cytosol | 1.2.1.25 | - | -
Valine Transaminase | 2-Oxoglutarate + L-valine ⇌ 3-methyl-2-oxobutanoate + L-glutamate(1-) | cytosol | 2.6.1.42, 2.6.1.6 | 742729.5.peg.902 | -
Valine-pyruvate aminotransferase, reversible | pyruvate + L-valine ⇌ 3-methyl-2-oxobutanoate + L-alanine | cytosol | 2.6.1.66 | 742729.5.peg.1328 | -
Isoleucine Transaminase | 2-Oxoglutarate + L-isoleucine ⇌ 3-methyl-2-oxopentanoate + L-glutamate(1-) | cytosol | 2.6.1.42 | 742729.5.peg.902 | -
2-oxoisovalerate dehydrogenase (acylating; 3-methyl-2-oxopentanoate) | 3-methyl-2-oxopentanoate + CoA + NAD+ → 2-methylbutanoyl-CoA(4-) + CO2 + NADH | cytosol | 1.2.1, 1.2.1.25 | - | -
Leucine Transaminase | 2-Oxoglutarate + L-leucine ⇌ 4-methyl-2-oxopentanoate + L-glutamate(1-) | cytosol | 2.6.1.42, 2.6.1.6, 2.6.1.67 | 742729.3.peg.887 | -
2-oxoisovalerate dehydrogenase (acylating; 4-methyl-2-oxopentaoate) | 4-methyl-2-oxopentanoate + CoA + NAD+ ⇌ CO2 + Isovaleryl-CoA + NADH | cytosol | 1.2.1, 1.2.1.25 | - | -
3-isopropylmalate dehydrogenase (EC 1.1.1.85) | 3-Carboxy-2-hydroxy-4-methylpentanoate + NAD+ ⇌ 3-Carboxy-4-methyl-2-oxopentanoate + H+ + NADH | cytosol | - | 742729.5.peg.1371 | -
3-isopropylmalate dehydratase | 3-Carboxy-2-hydroxy-4-methylpentanoate ⇌ 2-Isopropylmaleate + H2O | cytosol | 4.2.1.33 | 742729.5.peg.247 and 742729.5.peg.248 | -
2-isopropylmalate hydratase | 2-Isopropylmaleate + H2O ⇌ 3-Carboxy-3-hydroxy-4-methylpentanoate | cytosol | 4.2.1.33 | 742729.5.peg.247 and 742729.5.peg.248 | -
ketol-acid reductoisomerase (2,3-dihydroxy-3-methylbutanoate) | (R)-2,3-Dihydroxy-3-methylbutanoate + NADP+ ⇌ (S)-2-Acetolactate + H+ + NADPH | cytosol | 1.1.1.383, 1.1.1.86 | 742729.5.peg.148 | -
2-Acetolactate pyruvate-lyase (carboxylating) | (S)-2-Acetolactate + Thiamine diphosphate ⇌ Hydroxy ethyl Thiamin diphosphate + pyruvate | cytosol | 2.2.1.6 | 742729.5.peg.284 and 742729.5.peg.285 | -
(S)-2-Aceto-2-hydroxybutanoate pyruvate-lyase (carboxylating) | 2-Oxobutanoate + Hydroxy ethyl Thiamin diphosphate ⇌ (S)-2-Aceto-2-hydroxybutanoate + Thiamine diphosphate | cytosol | - | 742729.5.peg.284 and 742729.5.peg.285 | -
(S)-2-Aceto-2-hydroxybutanoate isomerase | (S)-2-Aceto-2-hydroxybutanoate ⇌ (R)-3-Hydroxy-3-methyl-2-oxopentanoate | cytosol | - | 742729.5.peg.148 | -
(R)-2,3-Dihydroxy-3-methylpentanoate:NADP+ oxidoreductase | (R)-2,3-Dihydroxy-3-methylpentanoate + NADP+ ⇌ (R)-3-Hydroxy-3-methyl-2-oxopentanoate + H+ + NADPH | cytosol | - | 742729.5.peg.148 | -
ketol-acid reductoisomerase (2-Acetolactate) | (S)-2-Aceto-2-hydroxybutanoate + H+ + NADPH ⇌ (R)-2,3-Dihydroxy-3-methylpentanoate + NADP+ | cytosol | 1.1.1.86 | 742729.5.peg.148 | -
Dihydroxy-acid dehydratase (2,3-dihydroxy-3-methylpentanoate) | (R)-2,3-Dihydroxy-3-methylpentanoate → 3-methyl-2-oxopentanoate + H2O | cytosol | 4.2.1.9 | 742729.5.peg.643 | -
pyruvatethiamin diphosphate acetaldehydetransferase | H+ + pyruvate + Thiamine diphosphate → CO2 + Hydroxy ethyl Thiamin diphosphate | cytosol | - | 742729.5.peg.284 and 742729.5.peg.285 | -
(S)-2-Acetolactate isomerase | (S)-2-Acetolactate ⇌ 2-Oxo-3-hydroxyisovalerate | cytosol | - | 742729.5.peg.148 | -
ketol-acid reductoisomerase (2,3-dihydroxy-3-methylbutanoate) | (R)-2,3-Dihydroxy-3-methylbutanoate + NADP+ ⇌ 2-Oxo-3-hydroxyisovalerate + H+ + NADPH | cytosol | - | 742729.5.peg.148 | -

Genes: 742729.5.peg.148, 742729.5.peg.222, 742729.5.peg.284, 742729.5.peg.285, 742729.5.peg.643, 742729.5.peg.902, 742729.5.peg.1371, 742729.5.peg.247, 742729.5.peg.248, 742729.3.peg.887, 742729.5.peg.1328

Subsystem: Valine, leucine, and isoleucine metabolism